Pyrimidine metabolism - Rhodothermus marinus SG0.5JP17-172
KEGG pathway rmg00240
Organism: Rhodothermus marinus SG0.5JP17-172 (Prokaryotes > Bacteria > Rhodothermota > Rhodothermus)
Derived from the reference map by orthology, which does not show that the pathway is active here.
Class: Metabolism > Nucleotide metabolism

Pyrimidine deoxyribonucleotide biosynthesis, UDP => dTTP (module M00938, complete in this genome)
Step 1: UDP => dUDP. dUDP + Thioredoxin disulfide + H2O <=> Thioredoxin + UDP (R02018, EC 1.17.4.1). Catalysed by ribonucleoside-diphosphate reductase alpha chain: Rhom172_0334, Rhom172_0426, Rhom172_2551; ribonucleoside-diphosphate reductase beta chain: Rhom172_0425.
Step 2: dUDP <=> dUTP. ATP + dUDP <=> ADP + dUTP (R02331, EC 2.7.4.6). Catalysed by nucleoside-diphosphate kinase: Rhom172_0659.
Step 3: dUTP => dUMP. dUTP + H2O <=> dUMP + Diphosphate (R02100, EC 3.6.1.23). Catalysed by dUTP diphosphatase: Rhom172_2346.
Step 4: dUMP => dTMP. dUMP + 5,10-Methylenetetrahydrofolate <=> Dihydrofolate + dTMP (R02101, EC 2.1.1.45). Catalysed by thymidylate synthase: Rhom172_0330.
Step 5: dTMP => dTDP. ATP + dTMP <=> ADP + dTDP (R02094, EC 2.7.4.9). Catalysed by dTMP kinase: Rhom172_0154.
Step 6: dTDP <=> dTTP. ATP + dTDP <=> ADP + dTTP (R02093, EC 2.7.4.6). Catalysed by nucleoside-diphosphate kinase: Rhom172_0659.

Pyrimidine ribonucleotide biosynthesis, UMP => UDP/UTP,CDP/CTP (module M00052, complete in this genome)
Step 1: UMP <=> UDP. ATP + UMP <=> ADP + UDP (R00158, EC 2.7.4.22). Catalysed by uridylate kinase: Rhom172_0009.
Step 2: UDP <=> UTP. ATP + UDP <=> ADP + UTP (R00156, EC 2.7.4.6). Catalysed by nucleoside-diphosphate kinase: Rhom172_0659.
Step 3: UTP => CTP. ATP + UTP + Ammonia <=> ADP + Orthophosphate + CTP (R00571, EC 6.3.4.2). Catalysed by CTP synthase: Rhom172_2727. Alternatively: ATP + UTP + L-Glutamine + H2O <=> ADP + Orthophosphate + CTP + L-Glutamate (R00573, EC 6.3.4.2). Catalysed by CTP synthase: Rhom172_2727.
Step 4: CTP <=> CDP. ATP + CDP <=> ADP + CTP (R00570, EC 2.7.4.6). Catalysed by nucleoside-diphosphate kinase: Rhom172_0659.

Deoxyribonucleotide biosynthesis, ADP/GDP/CDP/UDP => dATP/dGTP/dCTP/dUTP (module M00053, complete in this genome)
Step 1: ADP => dADP. dADP + Thioredoxin disulfide + H2O <=> Thioredoxin + ADP (R02017, EC 1.17.4.1). Catalysed by ribonucleoside-diphosphate reductase alpha chain: Rhom172_0334, Rhom172_0426, Rhom172_2551; ribonucleoside-diphosphate reductase beta chain: Rhom172_0425.
Step 2: dADP => dATP. ATP + dADP <=> ADP + dATP (R01137, EC 2.7.4.6). Catalysed by nucleoside-diphosphate kinase: Rhom172_0659.
Step 3: New starting compound: GDP => dGDP. dGDP + Thioredoxin disulfide + H2O <=> GDP + Thioredoxin (R02019, EC 1.17.4.1). Catalysed by ribonucleoside-diphosphate reductase alpha chain: Rhom172_0334, Rhom172_0426, Rhom172_2551; ribonucleoside-diphosphate reductase beta chain: Rhom172_0425.
Step 4: dGDP => dGTP. ATP + dGDP <=> ADP + dGTP (R01857, EC 2.7.4.6). Catalysed by nucleoside-diphosphate kinase: Rhom172_0659.
Step 5: New starting compound: CDP => dCDP. dCDP + Thioredoxin disulfide + H2O <=> Thioredoxin + CDP (R02024, EC 1.17.4.1). Catalysed by ribonucleoside-diphosphate reductase alpha chain: Rhom172_0334, Rhom172_0426, Rhom172_2551; ribonucleoside-diphosphate reductase beta chain: Rhom172_0425.
Step 6: dCDP <=> dCTP. ATP + dCDP <=> ADP + dCTP (R02326, EC 2.7.4.6). Catalysed by nucleoside-diphosphate kinase: Rhom172_0659.
Step 7: New starting compound: UDP => dUDP. Reaction R02018 (Rhom172_0334, Rhom172_0426, Rhom172_2551, Rhom172_0425), as in step 1 of module M00938.
Step 8: dUDP <=> dUTP. Reaction R02331 (Rhom172_0659), as in step 2 of module M00938.

De novo pyrimidine biosynthesis, glutamine (+ PRPP) => UMP (module M00051, partly present)
Step 1: L-Glutamine => Carbamoyl phosphate. 2 ATP + L-Glutamine + HCO3- + H2O <=> 2 ADP + Orthophosphate + L-Glutamate + Carbamoyl phosphate (R00575, EC 6.3.5.5). Catalysed by carbamoyl-phosphate synthase large subunit: Rhom172_0863; carbamoyl-phosphate synthase small subunit: Rhom172_0862.
Step 2: Carbamoyl phosphate => N-Carbamoyl-L-aspartate. Carbamoyl phosphate + L-Aspartate <=> Orthophosphate + N-Carbamoyl-L-aspartate (R01397, EC 2.1.3.2). Catalysed by aspartate carbamoyltransferase catalytic subunit: Rhom172_2159.
Step 3: N-Carbamoyl-L-aspartate <=> (S)-Dihydroorotate. (S)-Dihydroorotate + H2O <=> N-Carbamoyl-L-aspartate (R01993, EC 3.5.2.3). Catalysed by dihydroorotase: Rhom172_1869.
Step 4: (S)-Dihydroorotate <=> Orotate. (S)-Dihydroorotate + Quinone <=> Orotate + Hydroquinone (R01868, EC 1.3.5.2). Catalysed by dihydroorotate dehydrogenase: Rhom172_2254.
Step 5: Orotate + 5-Phospho-alpha-D-ribose 1-diphosphate <=> Orotidine 5'-phosphate. Orotidine 5'-phosphate + Diphosphate <=> Orotate + 5-Phospho-alpha-D-ribose 1-diphosphate (R01870, EC 2.4.2.10). Catalysed by orotate phosphoribosyltransferase: Rhom172_0124, Rhom172_0693.
Step 6: Orotidine 5'-phosphate => UMP. Orotidine 5'-phosphate <=> UMP + CO2 (R00965, EC 4.1.1.23). Catalysed by orotidine-5'-phosphate decarboxylase: Rhom172_0889.

Further reactions
  Uracil <=> 5,6-Dihydrouracil. 5,6-Dihydrouracil + NAD+ <=> Uracil + NADH + H+ (R00977, EC 1.3.1.1). Catalysed by dihydropyrimidine dehydrogenase (NAD+) subunit PreT: Rhom172_2598.
  3-Ureidopropionate => beta-Alanine. 3-Ureidopropionate + H2O <=> beta-Alanine + CO2 + Ammonia (R00905, EC 3.5.1.6). Catalysed by beta-ureidopropionase / N-carbamoyl-L-amino-acid hydrolase: Rhom172_0781.
  Thymine <=> (R)-5,6-Dihydrothymine. (R)-5,6-Dihydrothymine + NAD+ <=> Thymine + NADH + H+ (R11026, EC 1.3.1.1). Catalysed by dihydropyrimidine dehydrogenase (NAD+) subunit PreT: Rhom172_2598.
  (R)-3-Ureidoisobutyrate => (R)-3-Amino-2-methylpropanoate. (R)-3-Ureidoisobutyrate + H2O <=> (R)-3-Amino-2-methylpropanoate + CO2 + Ammonia (R04666, EC 3.5.1.6). Catalysed by beta-ureidopropionase / N-carbamoyl-L-amino-acid hydrolase: Rhom172_0781.
  (Z)-3-Ureidoacrylate peracid => (Z)-3-Peroxyaminoacrylate. (Z)-3-Ureidoacrylate peracid + H2O <=> (Z)-3-Peroxyaminoacrylate + Carbamate (R09947, EC 3.5.1.110). Catalysed by ureidoacrylate peracid hydrolase: Rhom172_2384.
  3-Oxopropanoate => 3-Hydroxypropanoate. 3-Hydroxypropanoate + NADP+ <=> 3-Oxopropanoate + NADPH + H+ (R09289, EC 1.1.1.-). Catalysed by 3-hydroxy acid dehydrogenase / malonic semialdehyde reductase: Rhom172_0150.
  Uracil => UMP. UMP + Diphosphate <=> Uracil + 5-Phospho-alpha-D-ribose 1-diphosphate (R00966, EC 2.4.2.9). Catalysed by uracil phosphoribosyltransferase: Rhom172_1138; pyrimidine operon attenuation protein / uracil phosphoribosyltransferase: Rhom172_0159, Rhom172_0557.
  UMP => Uridine. UMP + H2O <=> Uridine + Orthophosphate (R00963, EC 3.1.3.5, 3.1.3.-). Catalysed by 5'/3'-nucleotidase: Rhom172_0910; pyrimidine 5'-nucleotidase: Rhom172_0441.
  Uridine => UMP. ATP + Uridine <=> ADP + UMP (R00964, EC 2.7.1.48). Catalysed by uridine kinase: Rhom172_0380.
  Uracil <=> Pseudouridine 5'-phosphate. Uracil + D-Ribose 5-phosphate <=> Pseudouridine 5'-phosphate + H2O (R01055, EC 4.2.1.70). Catalysed by pseudouridylate synthase: Rhom172_1867.
  Uridine => UMP. UTP + Uridine <=> UDP + UMP (R00967). Catalysed by uridine kinase: Rhom172_0380.
  Uridine => UMP. GTP + Uridine <=> GDP + UMP (R00968, EC 2.7.1.48). Catalysed by uridine kinase: Rhom172_0380.
  Uridine => UMP. ITP + Uridine <=> IDP + UMP (R00970). Catalysed by uridine kinase: Rhom172_0380.
  Uridine => UMP. dGTP + Uridine <=> dGDP + UMP (R01880). Catalysed by uridine kinase: Rhom172_0380.
  Uridine => UMP. dTTP + Uridine <=> dTDP + UMP (R02097). Catalysed by uridine kinase: Rhom172_0380.
  Uridine => UMP. dCTP + Uridine <=> dCDP + UMP (R02327). Catalysed by uridine kinase: Rhom172_0380.
  Uridine => UMP. dUTP + Uridine <=> dUDP + UMP (R02332). Catalysed by uridine kinase: Rhom172_0380.
  dUMP => dUDP. ATP + dUMP <=> ADP + dUDP (R02098, EC 2.7.4.9). Catalysed by dTMP kinase: Rhom172_0154.
  dUMP => Deoxyuridine. dUMP + H2O <=> Deoxyuridine + Orthophosphate (R02102, EC 3.1.3.5, 3.1.3.-). Catalysed by 5'/3'-nucleotidase: Rhom172_0910; pyrimidine 5'-nucleotidase: Rhom172_0441.
  Deoxyuridine => dUMP. ATP + Deoxyuridine <=> ADP + dUMP (R02099, EC 2.7.1.21). Catalysed by thymidine kinase: Rhom172_2620.
  dTMP => Thymidine. dTMP + H2O <=> Thymidine + Orthophosphate (R01569, EC 3.1.3.5, 3.1.3.-). Catalysed by 5'/3'-nucleotidase: Rhom172_0910; pyrimidine 5'-nucleotidase: Rhom172_0441.
  Thymidine => dTMP. ATP + Thymidine <=> ADP + dTMP (R01567, EC 2.7.1.21). Catalysed by thymidine kinase: Rhom172_2620.
  dTTP => dTMP. dTTP + H2O <=> dTMP + Diphosphate (R11323, EC 3.6.1.-). Catalysed by nucleoside triphosphate pyrophosphatase: Rhom172_1566.
  Ureidoacrylate => Aminoacrylate + Carbamate. Ureidoacrylate + H2O <=> Aminoacrylate + Carbamate (R09980, EC 3.5.1.110). Catalysed by ureidoacrylate peracid hydrolase: Rhom172_2384.
  UTP => UMP. UTP + H2O <=> UMP + Diphosphate (R00662, EC 3.6.1.-). Catalysed by nucleoside triphosphate pyrophosphatase: Rhom172_1566.
  CTP => CMP. CTP + H2O <=> CMP + Diphosphate (R00515, EC 3.6.1.-). Catalysed by nucleoside triphosphate pyrophosphatase: Rhom172_1566.
  Cytidine => CMP. ATP + Cytidine <=> ADP + CMP (R00513, EC 2.7.1.48). Catalysed by uridine kinase: Rhom172_0380.
  CMP => Cytidine. CMP + H2O <=> Cytidine + Orthophosphate (R00511, EC 3.1.3.5, 3.1.3.-). Catalysed by 5'/3'-nucleotidase: Rhom172_0910; pyrimidine 5'-nucleotidase: Rhom172_0441.
  Cytidine => CMP. UTP + Cytidine <=> UDP + CMP (R00516). Catalysed by uridine kinase: Rhom172_0380.
  CMP <=> CDP. ATP + CMP <=> ADP + CDP (R00512, EC 2.7.4.25). Catalysed by CMP/dCMP kinase: Rhom172_1334.
  dCMP => Deoxycytidine. dCMP + H2O <=> Deoxycytidine + Orthophosphate (R01664, EC 3.1.3.5, 3.1.3.-). Catalysed by 5'/3'-nucleotidase: Rhom172_0910; pyrimidine 5'-nucleotidase: Rhom172_0441.
  Deoxycytidine => dCMP. ATP + Deoxycytidine <=> ADP + dCMP (R01666, EC 2.7.1.74). Catalysed by deoxyadenosine/deoxycytidine kinase: Rhom172_2344.
  dCMP <=> dCDP. ATP + dCMP <=> ADP + dCDP (R01665, EC 2.7.4.25). Catalysed by CMP/dCMP kinase: Rhom172_1334.
  2'-Deoxy-5-hydroxymethylcytidine-5'-diphosphate => 2'-Deoxy-5-hydroxymethylcytidine-5'-triphosphate. 2'-Deoxy-5-hydroxymethylcytidine-5'-diphosphate + ATP <=> 2'-Deoxy-5-hydroxymethylcytidine-5'-triphosphate + ADP (R00139, EC 2.7.4.6). Catalysed by nucleoside-diphosphate kinase: Rhom172_0659.
  Deoxycytidine => Deoxyuridine. Deoxycytidine + H2O <=> Deoxyuridine + Ammonia (R02485, EC 3.5.4.5). Catalysed by cytidine deaminase: Rhom172_1394.
  Cytidine => CMP. GTP + Cytidine <=> GDP + CMP (R00517, EC 2.7.1.48). Catalysed by uridine kinase: Rhom172_0380.
  Cytidine => CMP. dATP + Cytidine <=> dADP + CMP (R01548). Catalysed by uridine kinase: Rhom172_0380.
  Cytidine => Uridine. Cytidine + H2O <=> Uridine + Ammonia (R01878, EC 3.5.4.5). Catalysed by cytidine deaminase: Rhom172_1394.
  Cytidine => CMP. dGTP + Cytidine <=> dGDP + CMP (R02091). Catalysed by uridine kinase: Rhom172_0380.
  Cytidine => CMP. dCTP + Cytidine <=> dCDP + CMP (R02371). Catalysed by uridine kinase: Rhom172_0380.
  Cytidine => CMP. dUTP + Cytidine <=> dUDP + CMP (R02372). Catalysed by uridine kinase: Rhom172_0380.
  3'-UMP => Uridine. 3'-UMP + H2O <=> Uridine + Orthophosphate (R01877, EC 3.1.3.6). Catalysed by 5'/3'-nucleotidase: Rhom172_0910.
  3'-CMP => Cytidine. 3'-CMP + H2O <=> Cytidine + Orthophosphate (R02370, EC 3.1.3.6). Catalysed by 5'/3'-nucleotidase: Rhom172_0910.

Modules complete in this genome
  Pyrimidine ribonucleotide biosynthesis, UMP => UDP/UTP,CDP/CTP (M00052)
  Deoxyribonucleotide biosynthesis, ADP/GDP/CDP/UDP => dATP/dGTP/dCTP/dUTP (M00053)
  Pyrimidine deoxyribonucleotide biosynthesis, UDP => dTTP (M00938)
